One subsystem of KBase model GCF_000196035.1, a genome-scale metabolic model of Listeria monocytogenes EGD-e: 13 reactions and 8 genes.
The model file names no subsystems; reactions are grouped by the subsystem or pathway that their identifiers have in BiGG, VMH, KEGG or MetaCyc, so a group may be only a fragment of its pathway.

1. chorismate:L-glutamine aminotransferase, EC 2.6.1.85
   L-Glutamine + Chorismate <-> L-Glutamate + ADC  (cytosol)
   Genes: lmo2749 or trpG [lmo1632] or lmo2750
   KEGG R01716

2. 7,8-dihydropteroate:L-glutamate ligase (ADP-forming), EC 6.3.2.12, 6.3.2.17
   ATP + L-Glutamate + Dihydropteroate -> ADP + Phosphate + H+ + Dihydrofolate  (cytosol)
   Genes: folC [lmo1551]
   KEGG R02237

3. Tetrahydrofolate:L-glutamate gamma-ligase (ADP-forming), EC 6.3.2.17
   ATP + L-Glutamate + Tetrahydrofolate -> ADP + Phosphate + H+ + THF-L-glutamate  (cytosol)
   Genes: folC [lmo1551]
   KEGG R00942

4. 4-amino-4-deoxychorismate pyruvate-lyase, EC 4.1.3.38
   ADC -> Pyruvate + H+ + ABEE  (cytosol)
   Genes: lmo2750
   KEGG R05553

5. 2-amino-4-hydroxy-6-hydroxymethyl-7,8-dihydropteridine-diphosphate:4-aminobenzoate 2-amino-4-hydroxydihydropteridine-6-methenyltransferase, EC 2.5.1.15
   ABEE + 2-Amino-4-hydroxy-6-hydroxymethyl-7-8-dihydropteridinediphosphate -> PPi + H+ + Dihydropteroate  (cytosol)
   Genes: sul [lmo0224]
   KEGG R03067

6. 2-amino-4-hydroxy-6-hydroxymethyl-7,8-dihydropteridine:4-aminobenzoate 2-amino-4-hydroxydihydropteridine-6-methenyltransferase, EC 2.5.1.15
   ABEE + 6-hydroxymethyl dihydropterin <-> H2O + Dihydropteroate  (cytosol)
   Genes: sul [lmo0224]
   KEGG R03066

7. GTP 8,9-hydrolase, EC 3.5.4.16
   H2O + GTP -> Formamidopyrimidine nucleoside triphosphate  (cytosol)
   Genes: folE [lmo1933]
   KEGG R00428

8. formamidopyrimidine nucleoside triphosphate amidohydrolase, EC 3.5.4.16
   H2O + Formamidopyrimidine nucleoside triphosphate <-> Formate + H+ + 2,5-Diaminopyrimidine nucleoside triphosphate  (cytosol)
   Genes: folE [lmo1933]
   KEGG R05046

9. 2,5-Diaminopyrimidine nucleoside triphosphate mutase, EC 3.5.4.16
   2,5-Diaminopyrimidine nucleoside triphosphate <-> 2,5-Diamino-6-(5'-triphosphoryl-3',4'-trihydroxy-2'-oxopentyl)- amino-4-oxopyrimidine  (cytosol)
   Genes: folE [lmo1933]
   KEGG R05048

10. 2-Amino-4-hydroxy-6-(erythro-1,2,3-trihydroxypropyl) dihydropteridine triphosphate hydrolase, EC 3.5.4.16
   2,5-Diamino-6-(5'-triphosphoryl-3',4'-trihydroxy-2'-oxopentyl)- amino-4-oxopyrimidine -> H2O + 7,8-Dihydroneopterin 3'-triphosphate  (cytosol)
   Genes: folE [lmo1933]
   KEGG R04639

11. 2-Amino-4-hydroxy-6-(erythro-1,2,3-trihydroxypropyl) dihydropteridine triphosphate phosphohydrolase (alkaline optimum), EC 3.1.3.1
   3 H2O + 7,8-Dihydroneopterin 3'-triphosphate -> 3 Phosphate + 3 H+ + Dihydroneopterin  (cytosol)
   KEGG R04620

12. 2-amino-4-hydroxy-6-(D-erythro-1,2,3-trihydroxypropyl)-7,8-dihydropteridine glycolaldehyde-lyase, EC 4.1.2.25
   Dihydroneopterin <-> Glycolaldehyde + 6-hydroxymethyl dihydropterin  (cytosol)
   Genes: folA [lmo0225]
   KEGG R03504

13. ATP:2-amino-4-hydroxy-6-hydroxymethyl-7,8-dihydropteridine 6'-pyrophosphotransferase, EC 2.7.6.3
   ATP + 6-hydroxymethyl dihydropterin <-> AMP + H+ + 2-Amino-4-hydroxy-6-hydroxymethyl-7-8-dihydropteridinediphosphate  (cytosol)
   Genes: folK [lmo0226]
   KEGG R03503

Genes: sul, folA, folE, folK, lmo2750, lmo2749, trpG, folC

Subsystem: Folate biosynthesis